89014.75 (emmamglass/ProbioticsAndWomensHealth): Thiamine metabolism
Organism: Blautia luti
9 reactions and 9 genes.
The model file names no subsystems; reactions are grouped by the subsystem or pathway that their identifiers have in BiGG, VMH, KEGG or MetaCyc, so a group may be only a fragment of its pathway.
Identifiers like rto:RTO_10880 are KEGG genes, often of other species, which seem to stand in for this genome's matching genes.

reaction | equation | compartment | EC | gene rule | PMID
Hydroxymethylpyrimidine Kinase (Phosphorylating) | Toxopyrimidine + ATP ⇌ ADP + H+ + 4-Amino-5-phosphomethyl-2-methylpyrimidine | cytosol | 2.7.1.49 | rto:RTO_10880 | -
Hydroxymethylpyrimidine Phosphokinase | 4-Amino-5-phosphomethyl-2-methylpyrimidine + ATP ⇌ 4-Amino-2-methyl-5-diphosphomethylpyrimidine + ADP | cytosol | 2.7.4.7 | rto:RTO_10880 | -
Tmp-Ppase | 4-Methyl-5--2-phosphoethyl-thiazole + H+ + 4-Amino-2-methyl-5-diphosphomethylpyrimidine ⇌ PPi + Thiamine phosphate | cytosol | 2.5.1.3 | csci:HDCHBGLK_02135 or rob:CK5_02850 | -
Rxnqt-4191.D | Thiamine phosphate + H2O → Phosphate + H+ + Thiamin | cytosol | 3.1.3.-, 3.1.3.100, 3.1.3.2 | rob:CK5_17440 or psuu:Psuf_007680 | -
Thiamine Pyrophosphokinase | Thiamin + ATP ⇌ AMP + TPP + H+ | cytosol | 2.7.6.2 | blab:EYS05_09375 | -
Thiamin Diphosphate Phosphohydrolase | H2O + TPP ⇌ Phosphate + H+ + Thiamine phosphate | cytosol | 3.6.1.15 | rob:CK5_17440 or psuu:Psuf_007680 | -
ATP:thiamin-phosphate phosphotransferase | ATP + Thiamine phosphate → ADP + TPP | cytosol | 2.7.4.16 | fjg:BB050_01780 | -
Hydroxyethylthiazole Kinase | 4-Methyl-5--2-hydroxyethyl-thiazole + ATP ⇌ ADP + H+ + 4-Methyl-5--2-phosphoethyl-thiazole | cytosol | 2.7.1.50 | rum:CK1_25290 | -
1-Deoxy-D-Xylulose-5-Phosphate Synthase | Pyruvate + H+ + Glyceraldehyde3-phosphate → 1-deoxy-D-xylulose5-phosphate + CO2 | cytosol | 2.2.1.7 | rob:CK5_06860 | -